# Cardiolipin Biosynthesis CL(16:0/20:5(5Z,8Z,11Z,14Z,17Z)/20:4(5Z,8Z,11Z,14Z)/22:5(7Z,10Z,13Z,16Z,19Z)) (SMP0207685)

Organism: Homo sapiens
Category: Metabolite Pathway / Metabolic

## Description
Cardiolipin (CL) is an important component of the inner mitochondrial membrane where it constitutes about 20% of the total lipid composition. It is essential for the optimal function of numerous enzymes that are involved in mitochondrial energy metabolism (Wikipedia). Cardiolipin biosynthesis occurs mainly in the mitochondria, but there also exists an alternative synthesis route for CDP-diacylglycerol that takes place in the endoplasmic reticulum. This second route may supplement this pathway. All membrane-localized enzymes are coloured dark green in the image. First, dihydroxyacetone phosphate (or glycerone phosphate) from glycolysis is used by the cytosolic enzyme glycerol-3-phosphate dehydrogenase [NAD(+)] to synthesize sn-glycerol 3-phosphate. Second, the mitochondrial outer membrane enzyme glycerol-3-phosphate acyltransferase esterifies an acyl-group to the sn-1 position of sn-glycerol 3-phosphate to form 1-acyl-sn-glycerol 3-phosphate (lysophosphatidic acid or LPA). Third, the enzyme 1-acyl-sn-glycerol-3-phosphate acyltransferase converts LPA into phosphatidic acid (PA or 1,2-diacyl-sn-glycerol 3-phosphate) by esterifying an acyl-group to the sn-2 position of the glycerol backbone. PA is then transferred to the inner mitochondrial membrane to continue cardiolipin synthesis. Fourth, magnesium-dependent phosphatidate cytidylyltransferase catalyzes the conversion of PA into CDP-diacylglycerol. Fifth, CDP-diacylglycerol--glycerol-3-phosphate 3-phosphatidyltransferase synthesizes phosphatidylglycerophosphate (PGP). Sixth, phosphatidylglycerophosphatase and protein-tyrosine phosphatase dephosphorylates PGP to form phosphatidylglycerol (PG). Last, cardiolipin synthase catalyzes the synthesis of cardiolipin by transferring a phosphatidyl group from a second CDP-diacylglycerol to PG. It requires a divalent metal cation cofactor.

## Proteins
Glycerol-3-phosphate dehydrogenase [NAD(+)], cytoplasmic (GPD1, P21695); 1-Acyl-sn-glycerol-3-phosphate acyltransferase epsilon (AGPAT5, Q9NUQ2); Phosphatidate cytidylyltransferase 2 (CDS2, O95674); CDP-diacylglycerol--glycerol-3-phosphate 3-phosphatidyltransferase, mitochondrial (PGS1, Q32NB8); Phosphatidylglycerophosphatase and protein-tyrosine phosphatase 1 (PTPMT1, Q8WUK0); Cardiolipin synthase (CRLS1, Q9UJA2); Glycerol-3-phosphate acyltransferase

## Genes in the diagram
GPAM

## Metabolites
CDP-DG(16:0/20:5(5Z,8Z,11Z,14Z,17Z)); CDP-DG(20:4(5Z,8Z,11Z,14Z)/22:5(7Z,10Z,13Z,16Z,19Z)); Coenzyme A; Cytidine monophosphate; Cytidine triphosphate; Dihydroxyacetone phosphate; Eicosapentaenoyl-CoA; Glycerol 3-phosphate; Hydrogen Ion; LysoPA(16:0/0:0); NAD; NADH; PA(16:0/20:5(5Z,8Z,11Z,14Z,17Z)); PG(16:0/16:0); PGP(16:0/20:5(5Z,8Z,11Z,14Z,17Z)); Phosphate; Pyrophosphate; Water

## Reactions among these elements
1. Dihydroxyacetone phosphate + NADH => Glycerol 3-phosphate + NAD; catalyst: Glycerol-3-phosphate dehydrogenase [NAD(+)], cytoplasmic (GPD1)
2. CDP-DG(16:0/20:5(5Z,8Z,11Z,14Z,17Z)) + Glycerol 3-phosphate => PGP(16:0/20:5(5Z,8Z,11Z,14Z,17Z)) + Cytidine monophosphate; catalyst: CDP-diacylglycerol--glycerol-3-phosphate 3-phosphatidyltransferase, mitochondrial
3. LysoPA(16:0/0:0) + Eicosapentaenoyl-CoA => Coenzyme A + PA(16:0/20:5(5Z,8Z,11Z,14Z,17Z)); catalyst: 1-Acyl-sn-glycerol-3-phosphate acyltransferase epsilon

## References
PMID 16678169, PMID 21173190, PMID 22409430, PMID 18238778, PMID 16460752, PMID 24549054, PMID 7772607, PMID 14702039, PMID 17974005